glycogen degradation II in an organism or community that the file does not name
Subsystem of GCA_025147485.1 (dienerlab/2026_strain_course), a genome-scale metabolic model of an organism or community that the file does not name. It holds 57 reactions and 10 genes.

- ATP + D-Fructose → H+ + ADP + D-fructose-6-phosphate in the cytosol. ATP:D-fructose 6-phosphotransferase (EC 2.7.1.1, 2.7.1.2), encoded by CP102263_1_436. KEGG R00760; MetaNetX MNXR106668.
- D-Fructose + ITP → H+ + IDP + D-fructose-6-phosphate in the cytosol. ITP:D-fructose 6-phosphotransferase (EC 2.7.1.1, 2.7.1.2), encoded by CP102263_1_436. KEGG R00876; MetaNetX MNXR106729.
- Ribose 1-phosphate ⇌ ribose-5-phosphate in the cytosol. D-Ribose 1,5-phosphomutase (EC 5.4.2.2), encoded by CP102263_1_3243. MetaNetX MNXR106810.
- D-Fructose + dATP → H+ + D-fructose-6-phosphate + dADP in the cytosol. dATP:D-fructose 6-phosphotransferase (EC 2.7.1.1, 2.7.1.2), encoded by CP102263_1_436. KEGG R01140; MetaNetX MNXR106836.
- ATP + D-Mannose → H+ + ADP + D-mannose-6-phosphate in the cytosol. ATP:D-mannose 6-phosphotransferase (EC 2.7.1.1, 2.7.1.2), encoded by CP102263_1_436. KEGG R01326; MetaNetX MNXR95795.
- ITP + D-Mannose → H+ + IDP + D-mannose-6-phosphate in the cytosol. ITP:D-mannose 6-phosphotransferase (EC 2.7.1.1, 2.7.1.2), encoded by CP102263_1_436. KEGG R01327; MetaNetX MNXR105328.
- dATP + D-Mannose → H+ + D-mannose-6-phosphate + dADP in the cytosol. dATP:D-mannose 6-phosphotransferase (EC 2.7.1.1, 2.7.1.2), encoded by CP102263_1_436. KEGG R01330; MetaNetX MNXR105329.
- beta-D-Glucose + ATP → H+ + ADP + beta-D-Glucose 6-phosphate in the cytosol. ATP:beta-D-glucose 6-phosphotransferase (EC 2.7.1.1, 2.7.1.2), encoded by CP102263_1_436. KEGG R01600; MetaNetX MNXR107081.
- Glucose-1-phosphate ⇌ beta-D-Glucose 6-phosphate in the cytosol. alpha-D-glucose 1,6-phosphomutase (EC 5.4.2.2), encoded by CP102263_1_3243.
- ATP + GLUM → H+ + ADP + D-Glucosamine phosphate in the cytosol. ATP:D-glucosamine 6-phosphotransferase (EC 2.7.1.1, 2.7.1.2), encoded by CP102263_1_436. KEGG R01961; MetaNetX MNXR100613.
- ITP + GLUM → H+ + IDP + D-Glucosamine phosphate in the cytosol. ITP:D-glucosamine 6-phosphotransferase (EC 2.7.1.1, 2.7.1.2), encoded by CP102263_1_436. KEGG R01964; MetaNetX MNXR105330.
- dATP + GLUM → H+ + D-Glucosamine phosphate + dADP in the cytosol. dATP:D-glucosamine 6-phosphotransferase (EC 2.7.1.1, 2.7.1.2), encoded by CP102263_1_436. KEGG R01965; MetaNetX MNXR105331.
- ATP + D-Hexose → ADP + D-Hexose 6-phosphate in the cytosol. ATP:D-hexose 6-phosphotransferase (EC 2.7.1.1, 2.7.1.2), encoded by CP102263_1_436. KEGG R02848; MetaNetX MNXR107773.
- ITP + D-Hexose → IDP + D-Hexose 6-phosphate in the cytosol. ITP:D-hexose 6-phosphotransferase (EC 2.7.1.1, 2.7.1.2), encoded by CP102263_1_436. KEGG R02849; MetaNetX MNXR107774.
- dATP + D-Hexose → dADP + D-Hexose 6-phosphate in the cytosol. dATP:D-hexose 6-phosphotransferase (EC 2.7.1.1, 2.7.1.2), encoded by CP102263_1_436. KEGG R02850; MetaNetX MNXR107775.
- ATP + Sorbitol → H+ + ADP + Sorbitol 6-phosphate in the cytosol. ATP:D-hexose 6-phosphotransferase (EC 2.7.1.1, 2.7.1.2), encoded by CP102263_1_436. KEGG R02865; MetaNetX MNXR107786.
- ITP + Sorbitol → H+ + IDP + Sorbitol 6-phosphate in the cytosol. ITP:D-hexose 6-phosphotransferase (EC 2.7.1.1, 2.7.1.2), encoded by CP102263_1_436. KEGG R02867; MetaNetX MNXR107788.
- dATP + Sorbitol → H+ + dADP + Sorbitol 6-phosphate in the cytosol. dATP:D-hexose 6-phosphotransferase (EC 2.7.1.1, 2.7.1.2), encoded by CP102263_1_436. KEGG R02868; MetaNetX MNXR107789.
- alpha-D-Hexose 1-phosphate ⇌ alpha-D-Hexose 6-phosphate in the cytosol. alpha-D-Hexose 1-phosphate 1,6-phosphomutase (EC 5.4.2.2), encoded by CP102263_1_3243. KEGG R03319; MetaNetX MNXR108091.
- H2O + Starch → D-Glucose + Amylose in the cytosol. Dextrin 6-alpha-D-glucanohydrolase (EC 3.2.1.33, 2.4.1.25), encoded by CP102263_1_4.
- D-Glucose + ATP → H+ + ADP + D-glucose-6-phosphate in the cytosol. ATP:D-glucose 6-phosphotransferase (EC 2.7.1.1, 2.7.1.2), encoded by CP102263_1_436. KEGG R00299; MetaNetX MNXR100612.
- Glucose-1-phosphate ⇌ D-glucose-6-phosphate in the cytosol. alpha-D-Glucose 1-phosphate 1,6-phosphomutase (EC 5.4.2.2), encoded by CP102263_1_3243. KEGG R08639; MetaNetX MNXR102548.
- D-Glucose + ITP → H+ + D-glucose-6-phosphate + IDP in the cytosol. ITP:D-glucose 6-phosphotransferase (EC 2.7.1.1, 2.7.1.2), encoded by CP102263_1_436. KEGG R00725; MetaNetX MNXR105324.
- D-Glucose + dATP → H+ + D-glucose-6-phosphate + dADP in the cytosol. dATP:D-glucose 6-phosphotransferase (EC 2.7.1.1, 2.7.1.2), encoded by CP102263_1_436. KEGG R01139; MetaNetX MNXR105325.
- Maltose + Amylotriose ⇌ D-Glucose + Maltotetraose in the cytosol. Amylomaltase (maltotriose) (EC 2.4.1.25), encoded by CP102263_1_4. MetaNetX MNXR95800.
- Maltose + Maltotetraose ⇌ D-Glucose + Maltopentaose in the cytosol. Amylomaltase (maltotetraose) (EC 2.4.1.25), encoded by CP102263_1_4. MetaNetX MNXR95801.
- Maltose + Maltopentaose ⇌ D-Glucose + Maltohexaose in the cytosol. Amylomaltase (maltopentaose) (EC 2.4.1.25), encoded by CP102263_1_4. MetaNetX MNXR95802.
- Maltose + Maltohexaose ⇌ D-Glucose + Maltoheptaose in the cytosol. Amylomaltase (maltohexaose) (EC 2.4.1.25), encoded by CP102263_1_4. MetaNetX MNXR95803.
- Phosphate + Starch → Glucose-1-phosphate + Amylose in the cytosol. 1,4-alpha-D-Glucan:orthophosphate alpha-D-glucosyltransferase (EC 2.4.1.1), encoded by CP102263_1_3187.
- Phosphate + branching glycogen ⇌ Glucose-1-phosphate + glycogen(n-1)branch in the cytosol. glycogen phosphorylase (EC 2.4.1.1), encoded by CP102263_1_3187.
- beta-D-Glucose + ITP → H+ + IDP + beta-D-Glucose 6-phosphate in the cytosol. ITP:D-glucose 6-phosphotransferase (EC 2.7.1.1, 2.7.1.2), encoded by CP102263_1_436.
- ATP + D-Fructose → H+ + ADP + 6-O-phosphonato-beta-D-fructofuranose in the cytosol. ATP:D-fructose 6-phosphotransferase (EC 2.7.1.1, 2.7.1.2), encoded by CP102263_1_436.
- D-Fructose + ITP → H+ + IDP + 6-O-phosphonato-beta-D-fructofuranose in the cytosol. ITP:D-fructose 6-phosphotransferase (EC 2.7.1.1, 2.7.1.2), encoded by CP102263_1_436.
- Ribose 1-phosphate ⇌ alpha-D-Ribose 5-phosphate in the cytosol. D-Ribose 1,5-phosphomutase (EC 5.4.2.2), encoded by CP102263_1_3243.
- beta-D-Glucose + dATP → H+ + dADP + beta-D-Glucose 6-phosphate in the cytosol. dATP:D-glucose 6-phosphotransferase (EC 2.7.1.1, 2.7.1.2), encoded by CP102263_1_436.
- D-Fructose + dATP → H+ + dADP + 6-O-phosphonato-beta-D-fructofuranose in the cytosol. dATP:D-fructose 6-phosphotransferase (EC 2.7.1.1, 2.7.1.2), encoded by CP102263_1_436.
- ATP + ALPHA-D-MANNOSE → H+ + ADP + D-mannose-6-phosphate in the cytosol. ATP:D-mannose 6-phosphotransferase (EC 2.7.1.1, 2.7.1.2), encoded by CP102263_1_436.
- ATP + beta-D-Mannose → H+ + ADP + D-mannose-6-phosphate in the cytosol. ATP:D-mannose 6-phosphotransferase (EC 2.7.1.1, 2.7.1.2), encoded by CP102263_1_436.
- ITP + ALPHA-D-MANNOSE → H+ + IDP + D-mannose-6-phosphate in the cytosol. ITP:D-mannose 6-phosphotransferase (EC 2.7.1.1, 2.7.1.2), encoded by CP102263_1_436.
- ITP + beta-D-Mannose → H+ + IDP + D-mannose-6-phosphate in the cytosol. ITP:D-mannose 6-phosphotransferase (EC 2.7.1.1, 2.7.1.2), encoded by CP102263_1_436.
- dATP + ALPHA-D-MANNOSE → H+ + D-mannose-6-phosphate + dADP in the cytosol. dATP:D-mannose 6-phosphotransferase (EC 2.7.1.1, 2.7.1.2), encoded by CP102263_1_436.
- dATP + beta-D-Mannose → H+ + D-mannose-6-phosphate + dADP in the cytosol. dATP:D-mannose 6-phosphotransferase (EC 2.7.1.1, 2.7.1.2), encoded by CP102263_1_436.
- ATP + beta-D-Glucosamine → H+ + ADP + D-Glucosamine phosphate in the cytosol. ATP:D-glucosamine 6-phosphotransferase (EC 2.7.1.1, 2.7.1.2), encoded by CP102263_1_436.
- ITP + beta-D-Glucosamine → H+ + IDP + D-Glucosamine phosphate in the cytosol. ITP:D-glucosamine 6-phosphotransferase (EC 2.7.1.1, 2.7.1.2), encoded by CP102263_1_436.
- dATP + beta-D-Glucosamine → H+ + D-Glucosamine phosphate + dADP in the cytosol. dATP:D-glucosamine 6-phosphotransferase (EC 2.7.1.1, 2.7.1.2), encoded by CP102263_1_436.
- ATP + FRUCTOSE → H+ + ADP + 6-O-phosphonato-beta-D-fructofuranose in the cytosol. ATP:D-fructose 6-phosphotransferase (EC 2.7.1.1, 2.7.1.2), encoded by CP102263_1_436.
- H2O + Dextrin → Amylose + ALPHA-D-GLUCOSE in the cytosol. R06158 (EC 3.2.1.33, 2.4.1.25), encoded by CP102263_1_4.
- ITP + ALPHA-D-GLUCOSE → H+ + IDP + 6-O-phosphonato-alpha-D-glucopyranose in the cytosol. ITP:D-glucose 6-phosphotransferase (EC 2.7.1.1, 2.7.1.2), encoded by CP102263_1_436.
- dATP + ALPHA-D-GLUCOSE → H+ + dADP + 6-O-phosphonato-alpha-D-glucopyranose in the cytosol. dATP:D-glucose 6-phosphotransferase (EC 2.7.1.1, 2.7.1.2), encoded by CP102263_1_436.
- ATP + ALPHA-D-GLUCOSE → H+ + ADP + 6-O-phosphonato-alpha-D-glucopyranose in the cytosol. ATP:alpha-D-glucose 6-phosphotransferase (EC 2.7.1.1, 2.7.1.2), encoded by CP102263_1_436.
- Phosphate + Dextrin → Glucose-1-phosphate + Amylose in the cytosol. R06185 (EC 2.4.1.1), encoded by CP102263_1_3187.
- 26 H2O + starch (n=27, 3xalpha1-6, 23xalpha1-4)-e0 → 27 D-Glucose in the extracellular space. gamma-amylase (exo, acting on n=27 starch) (EC 3.2.1.3), encoded by CP102263_1_2133 or CP102263_1_247 or CP102263_1_3068 or CP102263_1_3678 or CP102263_1_959 or CP102263_1_977.
- 12 H2O + Maltotridecaose-e0 → 13 D-Glucose in the extracellular space. gamma-amylase (exo, acting on maltotridecaose) (EC 3.2.1.3), encoded by CP102263_1_2133 or CP102263_1_247 or CP102263_1_3068 or CP102263_1_3678 or CP102263_1_959 or CP102263_1_977.
- 10 H2O + Maltoundecaose-e0 → 11 D-Glucose in the extracellular space. gamma-amylase (exo, acting on Maltoundecaose) (EC 3.2.1.3), encoded by CP102263_1_2133 or CP102263_1_247 or CP102263_1_3068 or CP102263_1_3678 or CP102263_1_959 or CP102263_1_977.
- 7 H2O + Maltooctaose-e0 → 8 D-Glucose in the extracellular space. gamma-amylase (exo, acting on Maltooctaose) (EC 3.2.1.3), encoded by CP102263_1_2133 or CP102263_1_247 or CP102263_1_3068 or CP102263_1_3678 or CP102263_1_959 or CP102263_1_977.
- 5 H2O + Maltohexaose-e0 → 6 D-Glucose in the extracellular space. gamma-amylase (exo, acting on Maltohexaose) (EC 3.2.1.3), encoded by CP102263_1_2133 or CP102263_1_247 or CP102263_1_3068 or CP102263_1_3678 or CP102263_1_959 or CP102263_1_977.
- 18 H2O + starch (n=19, 3xalpha1-6, 15xalpha1-4)-e0 → 19 D-Glucose in the extracellular space. gamma-amylase (exo, acting on n=19 starch) (EC 3.2.1.3), encoded by CP102263_1_2133 or CP102263_1_247 or CP102263_1_3068 or CP102263_1_3678 or CP102263_1_959 or CP102263_1_977.

Genes: CP102263_1_436, CP102263_1_3243, CP102263_1_4, CP102263_1_3187, CP102263_1_2133, CP102263_1_247, CP102263_1_3068, CP102263_1_3678, CP102263_1_959, CP102263_1_977